Pathway: Biotin metabolism - Neisseria meningitidis alpha14 (cnl strain)
KEGG pathway nmi00780
Organism: Neisseria meningitidis alpha14 (cnl strain) (Prokaryotes > Bacteria > Betaproteobacteria > Neisseria)
Genes are placed on KEGG's reference pathway by orthology. The organism may not use every step.
Class: Metabolism > Metabolism of cofactors and vitamins

Biotin (vitamin H or vitamin B7) is the essential cofactor of biotin-dependent carboxylases, such as pyruvate carboxylase and acetyl-CoA carboxylase. Mammals cannot synthesize biotin, while in bacteria, fungi, and plants it is synthesized from pimelate thioester through different pathways. In E. coli and many organisms, pimelate thioester is derived from malonyl-ACP. The pathway starts with the methylation to malonyl-ACP methyl ester, followed by the fatty acid chain elongation cycle to form pimeloyl-ACP methyl ester, which is then demethylated to form pimeloyl-ACP. Pimeloyl-ACP is converted to biotin through the final four steps in the biotin bicyclic ring assembly, which are conserved among biotin-producing organisms. In B. subtilis, biotin is derived from pimeloyl-ACP formed by oxidative cleavage of long-chain acyl-ACPs. Some bacteria synthesize biotin from pimeloyl-CoA derived from pimelate. Biotin is covalently attached to biotin-dependent carboxylase by biotin protein ligase, also known as holocarboxylase synthase in mammals, to form an active holocarboxylase. After degradation of the biotinylated carboxylase into biocytin, it is further degraded by biotinidase to release free biotin, which is recycled in holocarboxylase synthesis. Biotin is catabolized by beta-oxidation of the valeric acid side chain or oxidation of sulfur in the heterocyclic ring.

## Pimeloyl-ACP biosynthesis, BioC-BioH pathway, malonyl-ACP => pimeloyl-ACP (module M00572, complete in this genome)
1) Malonyl-[acyl-carrier protein] => Malonyl-[acp] methyl ester. S-Adenosyl-L-methionine + Malonyl-[acyl-carrier protein] <=> S-Adenosyl-L-homocysteine + Malonyl-[acp] methyl ester (R09543, EC 2.1.1.197). Catalysed by malonyl-CoA O-methyltransferase: bioC (NMO_1568), NMO_1766.
2) Malonyl-[acp] methyl ester => 3-Ketoglutaryl-[acp] methyl ester. Malonyl-[acp] methyl ester + Malonyl-[acyl-carrier protein] <=> 3-Ketoglutaryl-[acp] methyl ester + CO2 + Acyl-carrier protein (R10115, EC 2.3.1.179). Catalysed by 3-oxoacyl-[acyl-carrier-protein] synthase II: fabF (NMO_1817).
3) 3-Ketoglutaryl-[acp] methyl ester => 3-Hydroxyglutaryl-[acp] methyl ester. 3-Ketoglutaryl-[acp] methyl ester + NADPH + H+ <=> 3-Hydroxyglutaryl-[acp] methyl ester + NADP+ (R10116, EC 1.1.1.100). Catalysed by 3-oxoacyl-[acyl-carrier protein] reductase: fabG (NMO_0250).
4) 3-Hydroxyglutaryl-[acp] methyl ester => Enoylglutaryl-[acp] methyl ester. 3-Hydroxyglutaryl-[acp] methyl ester <=> Enoylglutaryl-[acp] methyl ester + H2O (R10117, EC 4.2.1.59). Catalysed by 3-hydroxyacyl-[acyl-carrier-protein] dehydratase: fabZ (NMO_1859).
5) Enoylglutaryl-[acp] methyl ester => Glutaryl-[acp] methyl ester. Enoylglutaryl-[acp] methyl ester + NADPH + H+ <=> Glutaryl-[acp] methyl ester + NADP+ (R10118, EC 1.3.1.10). Catalysed by enoyl-[acyl-carrier protein] reductase I: fabI (NMO_1705).
6) Glutaryl-[acp] methyl ester => 3-Ketopimeloyl-[acp] methyl ester. Glutaryl-[acp] methyl ester + Malonyl-[acyl-carrier protein] <=> 3-Ketopimeloyl-[acp] methyl ester + CO2 + Acyl-carrier protein (R10119, EC 2.3.1.179). Catalysed by 3-oxoacyl-[acyl-carrier-protein] synthase II: fabF.
7) 3-Ketopimeloyl-[acp] methyl ester => 3-Hydroxypimeloyl-[acp] methyl ester. 3-Ketopimeloyl-[acp] methyl ester + NADPH + H+ <=> 3-Hydroxypimeloyl-[acp] methyl ester + NADP+ (R10120, EC 1.1.1.100). Catalysed by 3-oxoacyl-[acyl-carrier protein] reductase: fabG.
8) 3-Hydroxypimeloyl-[acp] methyl ester => Enoylpimeloyl-[acp] methyl ester. 3-Hydroxypimeloyl-[acp] methyl ester <=> Enoylpimeloyl-[acp] methyl ester + H2O (R10121, EC 4.2.1.59). Catalysed by 3-hydroxyacyl-[acyl-carrier-protein] dehydratase: fabZ.
9) Enoylpimeloyl-[acp] methyl ester => Pimeloyl-[acyl-carrier protein] methyl ester. Enoylpimeloyl-[acp] methyl ester + NADPH + H+ <=> Pimeloyl-[acyl-carrier protein] methyl ester + NADP+ (R10122, EC 1.3.1.10). Catalysed by enoyl-[acyl-carrier protein] reductase I: fabI.
10) Pimeloyl-[acyl-carrier protein] methyl ester => Pimeloyl-[acyl-carrier protein]. Pimeloyl-[acyl-carrier protein] methyl ester + H2O <=> Pimeloyl-[acyl-carrier protein] + Methanol (R09725, EC 3.1.1.85). Catalysed by pimeloyl-[acyl-carrier protein] methyl ester esterase: NMO_1767; pimeloyl-[acyl-carrier protein] methyl ester esterase: NMO_1569.

## Biotin biosynthesis, pimeloyl-ACP/CoA => biotin (module M00123, complete in this genome)
1) Pimeloyl-[acyl-carrier protein] => 8-Amino-7-oxononanoate. Pimeloyl-[acyl-carrier protein] + L-Alanine <=> 8-Amino-7-oxononanoate + Acyl-carrier protein + CO2 (R10124, EC 2.3.1.47). Catalysed by 8-amino-7-oxononanoate synthase: bioF (NMO_1570).
2) New starting compound: Pimeloyl-CoA => 8-Amino-7-oxononanoate. Pimeloyl-CoA + L-Alanine <=> 8-Amino-7-oxononanoate + CoA + CO2 (R03210, EC 2.3.1.47). Catalysed by 8-amino-7-oxononanoate synthase: bioF.
3) 8-Amino-7-oxononanoate => 7,8-Diaminononanoate. S-Adenosyl-L-methionine + 8-Amino-7-oxononanoate <=> S-Adenosyl-4-methylthio-2-oxobutanoate + 7,8-Diaminononanoate (R03231, EC 2.6.1.62). Catalysed by adenosylmethionine---8-amino-7-oxononanoate aminotransferase: bioA (NMO_0622).
4) 7,8-Diaminononanoate => Dethiobiotin. ATP + 7,8-Diaminononanoate + CO2 <=> ADP + Orthophosphate + Dethiobiotin (R03182, EC 6.3.3.3). Catalysed by dethiobiotin synthetase: bioD (NMO_0623).
5) Dethiobiotin => Biotin. Dethiobiotin + Sulfur donor + 2 S-Adenosyl-L-methionine + 2 e- + 2 H+ <=> Biotin + 2 L-Methionine + 2 5'-Deoxyadenosine (R01078, EC 2.8.1.6). Catalysed by biotin synthase: bioB (NMO_1003).

## Further reactions
  8-Amino-7-(carboxyamino)nonanoate => Dethiobiotin. 8-Amino-7-(carboxyamino)nonanoate + ATP <=> Dethiobiotin + ADP + Orthophosphate (R12934, EC 6.3.3.3). Catalysed by dethiobiotin synthetase: bioD.
  Biotin => Biotinyl-5'-AMP. ATP + Biotin <=> Diphosphate + Biotinyl-5'-AMP (R01074, EC 6.3.4.15). Catalysed by biotin---[acetyl-CoA-carboxylase] ligase / type III pantothenate kinase: birA (NMO_0092).
  Biotinyl-5'-AMP => Holo-[carboxylase]. Biotinyl-5'-AMP + Apo-[carboxylase] <=> AMP + Holo-[carboxylase] (R05145, EC 6.3.4.15). Catalysed by biotin---[acetyl-CoA-carboxylase] ligase / type III pantothenate kinase: birA.

## Modules complete in this genome
  Biotin biosynthesis, pimeloyl-ACP/CoA => biotin (M00123)
  Pimeloyl-ACP biosynthesis, BioC-BioH pathway, malonyl-ACP => pimeloyl-ACP (M00572)
